Streptococcus_danieliae_DSM22233.comb (thh32/MiMiC2): mevalonate pathway III (archaea)
Organism: Streptococcus danieliae
5 reactions and 3 genes.
The model file names no subsystems; reactions are grouped by the subsystem or pathway that their identifiers have in BiGG, VMH, KEGG or MetaCyc, so a group may be only a fragment of its pathway.

1. Acetyl-CoA:acetyl-CoA C-acetyltransferase, EC 2.3.1.16, 2.3.1.9
   2 Acetyl-CoA <-> CoA + Acetoacetyl-CoA  (cytosol)
   Genes: NODE_26_length_3378_cov_1.158134_1367_396

2. Isopentenyl-diphosphate delta3-delta2-isomerase, EC 5.3.3.2
   Isopentenyldiphosphate <-> DMAPP  (cytosol)
   Genes: NODE_128_length_1959_cov_1.544633_1538_555

3. butanoyl-CoA:acetyl-CoA C-butanoyltransferase, EC 2.3.1.16, 2.3.1.9
   Acetyl-CoA + Butyryl-CoA <-> CoA + 3-Oxohexanoyl-CoA  (cytosol)
   Genes: NODE_26_length_3378_cov_1.158134_1367_396

4. (R)-Mevalonate:NADP+ oxidoreductase (CoA acylating), EC 1.1.1.34
   2 H+ + 2 NADPH + HMG-CoA -> 2 NADP + CoA + Mevalonic acid  (cytosol)
   Genes: NODE_131_length_1948_cov_1.385355_696_1856

5. Isopentenyl phosphate isomerase, EC 5.3.3.2
   Isopentenyl phosphate <-> DMAP  (cytosol)
   Genes: NODE_128_length_1959_cov_1.544633_1538_555